# ABC transporters - Aeromonas veronii TH0426
KEGG pathway avo02010
Organism: Aeromonas veronii TH0426 (Prokaryotes > Bacteria > other Gammaproteobacteria > Aeromonas)
The steps and any description are KEGG's general ones. This genome's genes are matched to them by orthology.
Class: Environmental Information Processing > Membrane transport

Interactions and regulation (reference wiring, genes placed by orthology):
  Sulfate/Thiosulfate is linked to the complex of AMS64_20640 [cysA] + AMS64_20645 [cysW] + AMS64_20650 [cysU] (relation type not given).
  Orthophosphate is linked to the complex of AMS64_15410 [pstB] + AMS64_15415 [pstA] + AMS64_15420 [pstC] + AMS64_17525 [pstS] (relation type not given).
  Tungstate is linked to the complex of AMS64_07115 [tupC] + AMS64_07120 [tupB] + AMS64_07125 [tupA] (relation type not given).
  Lipopolysaccharide is linked to the complex of AMS64_16620 [wzt] + AMS64_16625 [wzm] (relation type not given).
  L-Arginine is linked to the complex of AMS64_20330 [artP] + AMS64_20320 [artQ] + artM + AMS64_20325 [artI] (relation type not given).
  Spermidine/Putrescine is linked to the complex of potA + potB + potC + potD/AMS64_01435 [potD] (relation type not given).
  Thiamine is linked to the complex of AMS64_19725 [thiQ] + thiP + tbpA (relation type not given).
  Fe3+ is linked to the complex of AMS64_20345 [afuC]/AMS64_08295 [afuC] + AMS64_20350 [afuB]/AMS64_08290 [afuB] + AMS64_20355 [afuA] (relation type not given).
  Molybdate is linked to the complex of AMS64_13440 [modC] + AMS64_13445 [modB] + AMS64_13450 [modA] (relation type not given).
  Lipoprotein is linked to the complex of AMS64_10875 [lolD] + AMS64_10870 [lolC_E_F]/AMS64_10880 [lolC_E_F] (relation type not given).
  Putrescine is linked to the complex of AMS64_01715 [potI] + AMS64_01705 [potG] + AMS64_01695 [potF]/AMS64_01700 [potF] + AMS64_01710 [potH] (relation type not given).
  L-Arginine/L-Ornithine is linked to the complex of AMS64_14710 [aotP] + AMS64_14700 [aotQ] + AMS64_14695 [aotM] + AMS64_14705 [aotJ]/AMS64_14725 [aotJ] (relation type not given).
  S-Methyl-L-cysteine is linked to the complex of AMS64_00445 [yxeO] + AMS64_00440 [yxeN] + AMS64_00435 [yxeM] (relation type not given).
  Lipopolysaccharide is linked to the complex of AMS64_02820 [lptB] + AMS64_02360 [lptG] + AMS64_02355 [lptF] (relation type not given).
  Heme is linked to the complex of AMS64_07430 [ccmA] + AMS64_07435 [ccmB] + AMS64_07440 [ccmC] (relation type not given).
  Maltose/Maltodextrin is linked to the complex of AMS64_14785 [malK] + malG + malF + malE (relation type not given).
  Galactose oligosaccharide/Cyclomaltodextrin/Maltodextrin is linked to AMS64_14785 [malK] (relation type not given).
  L-Valine/L-Leucine/L-Isoleucine is linked to the complex of livF + livG + livM + AMS64_00835 [livH] + AMS64_00840 [livK] (relation type not given).
  Melibiose/Raffinose/Isomaltotriose is linked to AMS64_20905 [msmE] (relation type not given).
  Mannitol/D-Sorbitol is linked to AMS64_14785 [malK] (relation type not given).
  D-Methionine is linked to the complex of metN + AMS64_19470 [metI] + metQ/AMS64_14820 [metQ] (relation type not given).
  Oligopeptide is linked to the complex of AMS64_12745 [oppF] + oppD + AMS64_12755 [oppC] + oppB + AMS64_04340 [oppA] group (AMS64_04340 [oppA], AMS64_10900 [oppA], AMS64_12765 [oppA], AMS64_15840 [oppA]) (relation type not given).
  alpha,alpha-Trehalose/Maltose is linked to AMS64_14785 [malK] (relation type not given).
  Fe(III)dicitrate is linked to the complex of fecB + AMS64_13925 [fecC] + AMS64_13915 [fecE] + fecD (relation type not given).
  Phospholipid is linked to the complex of AMS64_02795 [mlaF] + AMS64_02790 [mlaE] + AMS64_02780 [mlaC] + AMS64_02785 [mlaD] + AMS64_02775 [mlaB] (relation type not given).
  Vitamin B12 is linked to the complex of AMS64_12705 [btuD] + AMS64_12710 [btuC] + AMS64_15030 [btuF] (relation type not given).
  Coelichelin/Fe-enterobactin is linked to the complex of AMS64_13060 [fagD] + AMS64_13075 [fepD] + AMS64_13065 [fepC] + AMS64_13070 [fepG] (relation type not given).
  Fe(III)hydroxamate is linked to the complex of AMS64_00475 [fhuD] + AMS64_00470 [fhuB] + AMS64_00480 [fhuC] (relation type not given).
  D-Glucose/D-Mannose is linked to AMS64_00915 [gtsA] (relation type not given).
  Adenosine/Inosine/Uridine is linked to the complex of AMS64_01480 [bmpA] + AMS64_01495 [nupC] + AMS64_01485 [nupA] + AMS64_01490 [nupB] (relation type not given).
  Zinc cation is linked to the complex of znuC + AMS64_04140 [znuB] + AMS64_04150 [znuA] (relation type not given).
  Methyl beta-D-galactoside is linked to the complex of AMS64_01610 [mglA] + mglC + AMS64_01605 [mglB] (relation type not given).
  AI-2/D-Ribose/D-Xylose is linked to the complex of AMS64_09395 [rbsA] + rbsC + AMS64_09385 [rbsB] (relation type not given).

Genes:
  AMS64_20660: sulfate transporter subunit [K23163]
  AMS64_20650: sulfate transporter [K02046]
  AMS64_20645: sulfate ABC transporter permease [K02047]
  AMS64_20640: sulfate ABC transporter ATP-binding protein [K02045; EC 7.3.2.3]
  AMS64_07125: tungsten ABC transporter substrate-binding protein [K05772]
  AMS64_07120: ABC transporter permease [K05773]
  AMS64_07115: ABC transporter ATP-binding protein [K06857; EC 7.3.2.6]
  AMS64_13450: molybdate ABC transporter substrate-binding protein [K02020]
  AMS64_13445: molybdenum ABC transporter permease [K02018]
  AMS64_13440: molybdenum ABC transporter ATP-binding protein [K02017; EC 7.3.2.5]
  AMS64_20355: iron ABC transporter substrate-binding protein [K02012]
  AMS64_20350: iron ABC transporter permease [K02011]
  AMS64_08290: phosphonate ABC transporter permease [K02011]
  AMS64_20345: ABC transporter [K02010; EC 7.2.2.7]
  AMS64_08295: phosphonate ABC transporter ATP-binding protein [K02010; EC 7.2.2.7]
  tbpA (AMS64_19715): thiamine ABC transporter substrate-binding protein [K02064]
  thiP (AMS64_19720): thiamine ABC transporter permease [K02063]
  AMS64_19725: thiamine ABC transporter ATP-binding protein [K02062; EC 7.6.2.15]
  AMS64_01435: spermidine/putrescine ABC transporter substrate-binding protein [K11069]
  potD (AMS64_09415): spermidine/putrescine ABC transporter substrate-binding protein [K11069]
  potC (AMS64_09420): spermidine/putrescine ABC transporter permease [K11070]
  potB (AMS64_09425): spermidine/putrescine ABC transporter permease [K11071]
  potA (AMS64_09430): putrescine/spermidine ABC transporter ATPase [K11072; EC 7.6.2.11]
  AMS64_01695: spermidine/putrescine ABC transporter substrate-binding protein [K11073]
  AMS64_01700: spermidine/putrescine ABC transporter substrate-binding protein [K11073]
  AMS64_01715: spermidine/putrescine ABC transporter permease [K11074]
  AMS64_01710: spermidine/putrescine ABC transporter permease [K11075]
  AMS64_01705: transporter [K11076; EC 7.6.2.16]
  malE (AMS64_14800): sugar ABC transporter substrate-binding protein [K10108]
  malF (AMS64_14795): maltose transporter [K10109]
  malG (AMS64_14790): maltose transporter permease [K10110]
  AMS64_14785: ABC transporter [K10111; EC 7.5.2.-]
  AMS64_20905: sugar ABC transporter substrate-binding protein [K10117]
  AMS64_02780: toluene tolerance protein [K07323]
  AMS64_02785: ABC transporter substrate-binding protein [K02067]
  AMS64_02790: ABC transporter permease [K02066]
  AMS64_02775: anti-anti-sigma factor [K07122]
  AMS64_02795: ABC transporter ATP-binding protein [K02065]
  AMS64_01480: hypothetical protein [K07335]
  AMS64_01490: sugar ABC transporter permease [K23535]
  AMS64_01495: sugar ABC transporter permease [K23536]
  AMS64_01485: heme ABC transporter ATP-binding protein [K23537]
  AMS64_00915: sugar ABC transporter substrate-binding protein [K17315]
  AMS64_09385: D-ribose transporter subunit RbsB [K10439]
  rbsC (AMS64_09390): ribose ABC transporter permease [K10440]
  AMS64_09395: sugar ABC transporter ATP-binding protein [K10441; EC 7.5.2.7]
  AMS64_09400: D-ribose pyranase [K06726; EC 5.4.99.62]
  AMS64_01605: sugar ABC transporter substrate-binding protein [K10540]
  mglC (AMS64_01615): beta-methylgalactoside transporter permease [K10541]
  AMS64_01610: sugar ABC transporter ATP-binding protein [K10542; EC 7.5.2.11]
  AMS64_17525: phosphate-binding protein [K02040]
  AMS64_15420: phosphate ABC transporter permease [K02037]
  AMS64_15415: phosphate ABC transporter permease [K02038]
  AMS64_15410: phosphate ABC transporter ATP-binding protein [K02036; EC 7.3.2.1]
  AMS64_20325: arginine ABC transporter substrate-binding protein [K09997]
  artM (AMS64_20315): arginine transporter permease subunit ArtM [K09998]
  AMS64_20320: ABC transporter [K09999]
  AMS64_20330: arginine ABC transporter ATP-binding protein [K10000; EC 7.4.2.1]
  AMS64_00435: amino acid ABC transporter substrate-binding protein [K16961]
  AMS64_00440: ABC transporter permease [K16962]
  AMS64_00445: amino acid ABC transporter ATP-binding protein [K16963]
  AMS64_14705: nickel transporter [K10022]
  AMS64_14725: nickel transporter [K10022]
  AMS64_14695: amino acid ABC transporter permease [K10023]
  AMS64_14700: ABC transporter [K10024]
  AMS64_14710: amino acid transporter [K10025; EC 7.4.2.1]
  AMS64_00840: leucine ABC transporter substrate-binding protein [K01999]
  AMS64_00835: branched-chain amino acid transporter permease subunit LivH [K01997]
  livM (AMS64_00830): leucine/isoleucine/valine transporter permease subunit [K01998]
  livG (AMS64_00825): leucine/isoleucine/valine transporter ATP-binding subunit [K01995]
  livF (AMS64_00820): leucine/isoleucine/valine transporter ATP-binding subunit [K01996]
  AMS64_14820: hypothetical protein [K02073]
  metQ (AMS64_19475): DL-methionine transporter substrate-binding subunit [K02073]
  AMS64_19470: methionine ABC transporter permease [K02072]
  metN (AMS64_19465): DL-methionine transporter ATP-binding subunit [K02071]
  AMS64_04340: peptide ABC transporter substrate-binding protein [K15580]
  AMS64_10900: peptide ABC transporter substrate-binding protein [K15580]
  AMS64_12765: peptide ABC transporter substrate-binding protein [K15580]
  AMS64_15840: peptide ABC transporter substrate-binding protein [K15580]
  oppB (AMS64_12760): oligopeptide transporter permease [K15581]
  AMS64_12755: peptide ABC transporter permease [K15582]
  oppD (AMS64_12750): oligopeptide transporter ATP-binding component [K15583]
  AMS64_12745: peptide ABC transporter ATP-binding protein [K10823]
  AMS64_07965: peptide ABC transporter substrate-binding protein [K19226]
  AMS64_07960: peptide ABC transporter permease [K19227]
  AMS64_07955: peptide ABC transporter permease [K19228]
  AMS64_07950: peptide ABC transporter ATP-binding protein [K19229]
  AMS64_07945: peptide ABC transporter ATP-binding protein [K19230]
  AMS64_19110: peptide ABC transporter substrate-binding protein [K13893]
  AMS64_15885: peptide ABC transporter substrate-binding protein [K13893]
  AMS64_19100: hypothetical protein [K13894]
  AMS64_19105: peptide ABC transporter permease [K13895]
  fecB (AMS64_13930): iron-dicitrate transporter substrate-binding subunit [K23181]
  fecD (AMS64_13920): iron-dicitrate transporter subunit FecD [K23182]
  AMS64_13925: iron ABC transporter [K23183]
  AMS64_13915: iron ABC transporter [K23184; EC 7.2.2.18]
  AMS64_13060: ABC transporter substrate-binding protein [K25286]
  AMS64_13075: permease [K23186]
  AMS64_13070: permease [K23187]
  AMS64_13065: iron-siderophore ABC transporter ATP-binding protein [K23188; EC 7.2.2.17, 7.2.2.-]
  AMS64_00475: ABC transporter substrate-binding protein [K23227]
  AMS64_00470: iron ABC transporter [K23228]
  AMS64_00480: iron-hydroxamate transporter ATP-binding subunit [K10829; EC 7.2.2.16]
  AMS64_15030: ABC transporter substrate-binding protein [K06858]
  AMS64_12710: Vitamin B12 import system permease BtuC [K06073]
  AMS64_12705: cobalamin ABC transporter ATP-binding protein [K06074; EC 7.6.2.8]
  AMS64_04150: zinc ABC transporter substrate-binding protein [K09815]
  AMS64_04140: hypothetical protein [K09816]
  znuC (AMS64_04145): zinc ABC transporter ATPase [K09817; EC 7.2.2.20]
  AMS64_16625: sugar ABC transporter permease [K09690]
  AMS64_16620: ABC transporter [K09691; EC 7.5.2.14]
  AMS64_10870: outer membrane-specific lipoprotein transporter subunit LolE [K09808]
  AMS64_10880: transporter [K09808]
  AMS64_10875: ABC transporter [K09810; EC 7.6.2.-]
  AMS64_07445: transcriptional regulator [K02196]
  AMS64_07440: heme ABC transporter permease [K02195]
  AMS64_07435: heme ABC transporter permease [K02194]
  AMS64_07430: cytochrome C biogenesis protein CcmA [K02193; EC 7.6.2.5]
  AMS64_02355: permease [K07091]
  AMS64_02360: lipopolysaccharide ABC transporter permease [K11720]
  AMS64_02820: sugar ABC transporter ATP-binding protein [K06861; EC 7.5.2.5]
  AMS64_21500: cell division protein FtsX [K09811]
  AMS64_21505: cell division protein FtsE [K09812]
  AMS64_12355: lipid transporter ATP-binding/permease [K11085; EC 7.5.2.6]
  AMS64_08175: multidrug ABC transporter ATP-binding protein [K18889]
  AMS64_08180: multidrug ABC transporter ATP-binding protein [K18890]
  AMS64_11785: ABC transporter [K12541]
  AMS64_16995: amino acid ABC transporter permease [K16012]
  AMS64_16990: amino acid ABC transporter permease [K16013]
  AMS64_16530: macrolide transporter [K05685; EC 7.6.2.-]
  AMS64_00485: multidrug transporter membrane component/ATP-binding component [K06159]
